Biosynthesis of secondary metabolites - Anopheles stephensi (Asian malaria mosquito) (part 2 of 2)
KEGG pathway aste01110
Organism: Anopheles stephensi (Asian malaria mosquito) (Eukaryotes > Animals > Insects > Diptera)
Genes are placed on KEGG's reference pathway by orthology. The organism may not use every step.

[Further reactions]
* Links Triacylglycerol and 1,2-Diacyl-sn-glycerol. Triacylglycerol + CoA <=> 1,2-Diacyl-sn-glycerol + Acyl-CoA (R02251, EC 2.3.1.20). Catalysed by diacylglycerol O-acyltransferase 1: mdy (118514160).
* Phosphatidylcholine <=> (9Z,12Z,15Z)-Octadecatrienoic acid. Phosphatidylcholine + H2O <=> 1-Acyl-sn-glycero-3-phosphocholine + (9Z,12Z,15Z)-Octadecatrienoic acid (R07859, EC 3.1.1.4). Catalysed by secretory phospholipase A2: GXIVsPLA2 (118505283), GIIIspla2 (118506298), 118507215, 118512409, 118512410, 118512569; calcium-independent phospholipase A2: iPLA2-VIA (118512316).
* Phosphatidylethanolamine <=> 1,2-Diacyl-sn-glycerol. Phosphatidylethanolamine + H2O <=> 1,2-Diacyl-sn-glycerol + Ethanolamine phosphate (R02052, EC 3.1.4.62). Catalysed by sphingomyelin synthase / ceramide phosphoethanolamine synthase / phosphatidylethanolamine phospholipase C: 118509308; ceramide phosphoethanolamine synthase / phosphatidylethanolamine phospholipase C: 118510349.
* Phosphatidylethanolamine <=> 1,2-Diacyl-sn-glycerol. CDP-ethanolamine + 1,2-Diacyl-sn-glycerol <=> CMP + Phosphatidylethanolamine (R02057, EC 2.7.8.1). Catalysed by ethanolaminephosphotransferase: 118512456, 118513532; choline/ethanolamine phosphotransferase: bbc (118505990).
* ADP <=> ATP. ATP + NDP <=> ADP + Nucleoside triphosphate (R00331, EC 2.7.4.6). Catalysed by nucleoside-diphosphate kinase: nmdyn-D6 (118509776), awd (118511400).
* L-Ornithine <=> L-Glutamate 5-semialdehyde. L-Ornithine + 2-Oxoglutarate <=> L-Glutamate 5-semialdehyde + L-Glutamate (R00667, EC 2.6.1.13). Catalysed by ornithine--oxo-acid transaminase: Oat (118512335).
* L-Glutamate 5-semialdehyde <=> L-Glutamyl 5-phosphate. L-Glutamate 5-semialdehyde + Orthophosphate + NADP+ <=> L-Glutamyl 5-phosphate + NADPH + H+ (R03313, EC 1.2.1.41). Catalysed by delta-1-pyrroline-5-carboxylate synthetase: P5CS.
* L-Ornithine <=> Putrescine. L-Ornithine <=> Putrescine + CO2 (R00670, EC 4.1.1.17). Catalysed by ornithine decarboxylase: 118503047, 118503134, 118503135, 118503136, 118503394, 118503396, 118509905.
* S-Adenosylmethioninamine + Putrescine <=> Spermidine. S-Adenosylmethioninamine + Putrescine <=> 5'-Methylthioadenosine + Spermidine (R01920, EC 2.5.1.16). Catalysed by spermidine synthase: SpdS (118507976).
* sn-Glycerol 3-phosphate <=> Glycerone phosphate. sn-Glycerol 3-phosphate + NAD+ <=> Glycerone phosphate + NADH + H+ (R00842, EC 1.1.1.8). Catalysed by glycerol-3-phosphate dehydrogenase (NAD+): Gpdh1 (118512095).
* sn-Glycerol 3-phosphate <=> Glycerone phosphate. sn-Glycerol 3-phosphate + FAD <=> Glycerone phosphate + FADH2 (R00848, EC 1.1.5.3). Catalysed by glycerol-3-phosphate dehydrogenase: Gpo1 (118506324).
* sn-Glycerol 3-phosphate <=> 1-Acyl-sn-glycerol 3-phosphate. sn-Glycerol 3-phosphate + Acyl-CoA <=> 1-Acyl-sn-glycerol 3-phosphate + CoA (R00851, EC 2.3.1.15). Catalysed by glycerol-3-phosphate O-acyltransferase 1/2: mino (118507522); glycerol-3-phosphate O-acyltransferase 3/4: Gpat4 (118504320).
* D-Ribulose 5-phosphate <=> D-Xylulose 5-phosphate (R01529, EC 5.1.3.1). Catalysed by ribulose-phosphate 3-epimerase: Rpe (118509758).
* 4-Hydroxy-3-polyprenylbenzoate <=> 3,4-Dihydroxy-5-polyprenylbenzoate. 4-Hydroxy-3-polyprenylbenzoate + 2 Reduced [2Fe-2S] ferredoxin + Oxygen + 2 H+ <=> 3,4-Dihydroxy-5-polyprenylbenzoate + 2 Oxidized [2Fe-2S] ferredoxin + H2O (R08770, EC 1.14.15.45). Catalysed by 4-hydroxy-3-polyprenylbenzoate 5-hydroxylase / 2-methoxy-6-polyprenylphenol 4-hydroxylase: Coq6 (118505296).
* 3,4-Dihydroxy-5-polyprenylbenzoate <=> 3-Methoxy-4-hydroxy-5-polyprenylbenzoate. 3,4-Dihydroxy-5-polyprenylbenzoate + S-Adenosyl-L-methionine <=> 3-Methoxy-4-hydroxy-5-polyprenylbenzoate + S-Adenosyl-L-homocysteine (R08771, EC 2.1.1.114). Catalysed by polyprenyldihydroxybenzoate methyltransferase / 3-demethylubiquinol 3-O-methyltransferase: 118506042, 118506043, 118516405, 118516409.
* 2-Polyprenyl-6-methoxyphenol <=> 2-Polyprenyl-6-methoxy-1,4-benzoquinone. 2-Polyprenyl-6-methoxyphenol + Oxygen <=> 2-Polyprenyl-6-methoxy-1,4-benzoquinone + H2O (R08773, EC 1.14.13.-). Catalysed by 4-hydroxy-3-polyprenylbenzoate 5-hydroxylase / 2-methoxy-6-polyprenylphenol 4-hydroxylase: Coq6.
* 2-Polyprenyl-6-methoxy-1,4-benzoquinone <=> 2-Polyprenyl-3-methyl-6-methoxy-1,4-benzoquinone. 2-Polyprenyl-6-methoxy-1,4-benzoquinone + S-Adenosyl-L-methionine <=> 2-Polyprenyl-3-methyl-6-methoxy-1,4-benzoquinone + S-Adenosyl-L-homocysteine (R08774). Catalysed by 2-methoxy-6-polyprenyl-1,4-benzoquinol methylase: Coq5.
* 2-Polyprenyl-3-methyl-5-hydroxy-6-methoxy-1,4-benzoquinone <=> Ubiquinone. 2-Polyprenyl-3-methyl-5-hydroxy-6-methoxy-1,4-benzoquinone + S-Adenosyl-L-methionine <=> Ubiquinone + S-Adenosyl-L-homocysteine (R08781, EC 2.1.1.64). Catalysed by polyprenyldihydroxybenzoate methyltransferase / 3-demethylubiquinol 3-O-methyltransferase: 118506042, 118506043, 118516405, 118516409.
* 2-Polyprenyl-3-methyl-6-methoxy-1,4-benzoquinone <=> 2-Polyprenyl-3-methyl-5-hydroxy-6-methoxy-1,4-benzoquinone. 2-Polyprenyl-3-methyl-6-methoxy-1,4-benzoquinone + NADH + Oxygen <=> 2-Polyprenyl-3-methyl-5-hydroxy-6-methoxy-1,4-benzoquinone + NAD+ + H2O (R13408, EC 1.14.13.253). Catalysed by 3-demethoxyubiquinone 3-hydroxylase (NADH): Coq7 (118505416), 118514401.
* D-Fructose 6-phosphate <=> D-Fructose 1,6-bisphosphate. ATP + D-Fructose 6-phosphate <=> ADP + D-Fructose 1,6-bisphosphate (R00756, EC 2.7.1.11). Catalysed by 6-phosphofructokinase 1: Pfk (118508866).
* D-Fructose 1,6-bisphosphate <=> Glycerone phosphate + D-Glyceraldehyde 3-phosphate (R01068, EC 4.1.2.13). Catalysed by fructose-bisphosphate aldolase, class I: Ald1 (118508267).
* D-Glyceraldehyde 3-phosphate <=> Glycerone phosphate (R01015, EC 5.3.1.1). Catalysed by triosephosphate isomerase (TIM): Tpi (118505241).
* D-Glyceraldehyde 3-phosphate <=> 3-Phospho-D-glyceroyl phosphate. D-Glyceraldehyde 3-phosphate + Orthophosphate + NAD+ <=> 3-Phospho-D-glyceroyl phosphate + NADH + H+ (R01061, EC 1.2.1.12). Catalysed by glyceraldehyde 3-phosphate dehydrogenase (phosphorylating): 118511655.
* D-Glyceraldehyde 3-phosphate + D-Fructose 6-phosphate <=> D-Erythrose 4-phosphate + D-Xylulose 5-phosphate. D-Fructose 6-phosphate + D-Glyceraldehyde 3-phosphate <=> D-Erythrose 4-phosphate + D-Xylulose 5-phosphate (R01067, EC 2.2.1.1). Catalysed by transketolase: 118504234.
* D-Glyceraldehyde 3-phosphate + Sedoheptulose 7-phosphate <=> D-Xylulose 5-phosphate + D-Ribose 5-phosphate. Sedoheptulose 7-phosphate + D-Glyceraldehyde 3-phosphate <=> D-Ribose 5-phosphate + D-Xylulose 5-phosphate (R01641, EC 2.2.1.1). Catalysed by transketolase: 118504234.
* D-Ribose 5-phosphate <=> 5-Phospho-alpha-D-ribose 1-diphosphate. ATP + D-Ribose 5-phosphate <=> AMP + 5-Phospho-alpha-D-ribose 1-diphosphate (R01049, EC 2.7.6.1). Catalysed by ribose-phosphate pyrophosphokinase: Prps (118512294).
* D-Ribose 5-phosphate <=> D-Ribulose 5-phosphate (R01056, EC 5.3.1.6). Catalysed by ribose 5-phosphate isomerase A: Rpi (118507318).
* D-Glyceraldehyde 3-phosphate + Sedoheptulose 7-phosphate <=> D-Erythrose 4-phosphate + D-Fructose 6-phosphate. Sedoheptulose 7-phosphate + D-Glyceraldehyde 3-phosphate <=> D-Erythrose 4-phosphate + D-Fructose 6-phosphate (R08575, EC 2.2.1.2). Catalysed by transaldolase: Taldo (118503397).
* 2-Oxoadipate <=> Glutaryl-CoA. 2-Oxoadipate + CoA + NAD+ <=> Glutaryl-CoA + CO2 + NADH + H+ (R01933, EC 1.2.1.-). Catalysed by dihydrolipoyl dehydrogenase: 118504752; 2-oxoglutarate dehydrogenase E2 component (dihydrolipoamide succinyltransferase): 118506917; 2-oxoadipate dehydrogenase E1 component: 118517501.
* Glutaryl-CoA <=> Crotonoyl-CoA. Glutaryl-CoA + Electron-transferring flavoprotein <=> Crotonoyl-CoA + Reduced electron-transferring flavoprotein + CO2 (R02488, EC 1.3.8.6). Catalysed by glutaryl-CoA dehydrogenase: 118511648.
* L-2-Aminoadipate 6-semialdehyde <=> N6-(L-1,3-Dicarboxypropyl)-L-lysine. N6-(L-1,3-Dicarboxypropyl)-L-lysine + NAD+ + H2O <=> L-Glutamate + L-2-Aminoadipate 6-semialdehyde + NADH + H+ (R02313, EC 1.5.1.9). Catalysed by alpha-aminoadipic semialdehyde synthase: LKRSDH (118512449).
* N6-(L-1,3-Dicarboxypropyl)-L-lysine <=> L-Lysine. N6-(L-1,3-Dicarboxypropyl)-L-lysine + NADP+ + H2O <=> L-Lysine + 2-Oxoglutarate + NADPH + H+ (R00716, EC 1.5.1.8). Catalysed by alpha-aminoadipic semialdehyde synthase: LKRSDH.
* L-2-Aminoadipate <=> L-2-Aminoadipate 6-semialdehyde. L-2-Aminoadipate 6-semialdehyde + NAD+ + H2O <=> L-2-Aminoadipate + NADH + H+ (R03102, EC 1.2.1.31). Catalysed by aldehyde dehydrogenase family 7 member A1: Aldh7A1.
* L-2-Aminoadipate <=> L-2-Aminoadipate 6-semialdehyde. L-2-Aminoadipate 6-semialdehyde + NADP+ + H2O <=> L-2-Aminoadipate + NADPH + H+ (R03103, EC 1.2.1.31). Catalysed by aldehyde dehydrogenase family 7 member A1: Aldh7A1.
* Cephalosporin C <=> (7R)-7-(5-Carboxy-5-oxopentanoyl)aminocephalosporinate. Cephalosporin C + H2O + Oxygen <=> (7R)-7-(5-Carboxy-5-oxopentanoyl)aminocephalosporinate + Ammonia + Hydrogen peroxide (R07400, EC 1.4.3.3). Catalysed by D-amino-acid oxidase: 118505292, 118517184, Daao2 (118517591).
* S-Adenosyl-L-methionine <=> S-Adenosylmethioninamine. S-Adenosyl-L-methionine + H+ <=> S-Adenosylmethioninamine + CO2 (R00178, EC 4.1.1.50). Catalysed by S-adenosylmethionine decarboxylase: SamDC (118511651).
* L-Arginine <=> Urea + L-Ornithine. L-Arginine + H2O <=> L-Ornithine + Urea (R00551, EC 3.5.3.1). Catalysed by arginase: arg (118511697).
* L-Arginine <=> L-Citrulline. 2 L-Arginine + 4 Oxygen + 3 NADPH + 3 H+ <=> 2 Nitric oxide + 2 L-Citrulline + 3 NADP+ + 4 H2O (R00557, EC 1.14.13.39). Catalysed by nitric-oxide synthase, brain: Nos (118512972).
* Isocitrate <=> 2-Oxoglutarate. Isocitrate + NAD+ <=> 2-Oxoglutarate + CO2 + NADH + H+ (R00709, EC 1.1.1.41). Catalysed by isocitrate dehydrogenase (NAD+): Idh3g (118504576), Idh3a (118505075), Idh3b (118513950).
* Isocitrate <=> Oxalosuccinate. Isocitrate + NADP+ <=> Oxalosuccinate + NADPH + H+ (R01899, EC 1.1.1.42). Catalysed by isocitrate dehydrogenase: 118504760, Idh (118514265).
* Oxalosuccinate <=> 2-Oxoglutarate. Oxalosuccinate <=> 2-Oxoglutarate + CO2 (R00268, EC 1.1.1.42). Catalysed by isocitrate dehydrogenase: 118504760, Idh.
* (S)-Malate <=> Fumarate. (S)-Malate <=> Fumarate + H2O (R01082, EC 4.2.1.2). Catalysed by fumarate hydratase, class II: 118506636.
* D-Glucose 1-phosphate <=> alpha-D-Glucose 6-phosphate (R00959, EC 5.4.2.2). Catalysed by phosphoglucomutase: Pgm2a (118509161), Pgm1 (118511443).
* alpha-D-Glucose 6-phosphate <=> beta-D-Glucose 6-phosphate (R02739, EC 5.1.3.15, 5.3.1.9). Catalysed by glucose-6-phosphate 1-epimerase: 118514571; glucose-6-phosphate isomerase: Pgi (118504085).
* beta-D-Glucose 6-phosphate <=> D-Glucono-1,5-lactone 6-phosphate. beta-D-Glucose 6-phosphate + NADP+ <=> D-Glucono-1,5-lactone 6-phosphate + NADPH + H+ (R02736, EC 1.1.1.363, 1.1.1.49). Catalysed by glucose-6-phosphate 1-dehydrogenase: Zw (118504727).
* D-Glucono-1,5-lactone 6-phosphate <=> 6-Phospho-D-gluconate. D-Glucono-1,5-lactone 6-phosphate + H2O <=> 6-Phospho-D-gluconate (R02035, EC 3.1.1.31). Catalysed by 6-phosphogluconolactonase: 118504107.
* 6-Phospho-D-gluconate <=> D-Ribulose 5-phosphate. 6-Phospho-D-gluconate + NADP+ <=> D-Ribulose 5-phosphate + CO2 + NADPH + H+ (R01528, EC 1.1.1.44). Catalysed by 6-phosphogluconate dehydrogenase: Pgd (118503010).
* 6-Phospho-D-gluconate <=> D-Ribulose 5-phosphate. 6-Phospho-D-gluconate + NAD+ <=> D-Ribulose 5-phosphate + CO2 + NADH + H+ (R10221, EC 1.1.1.343). Catalysed by 6-phosphogluconate dehydrogenase: Pgd.
* beta-D-Glucose 6-phosphate <=> D-Glucono-1,5-lactone 6-phosphate. beta-D-Glucose 6-phosphate + NAD+ <=> D-Glucono-1,5-lactone 6-phosphate + NADH + H+ (R10907, EC 1.1.1.363). Catalysed by glucose-6-phosphate 1-dehydrogenase: Zw.
* alpha-D-Glucose 6-phosphate <=> beta-D-Fructose 6-phosphate (R02740, EC 5.3.1.9). Catalysed by glucose-6-phosphate isomerase: Pgi.
* alpha-D-Glucose 6-phosphate <=> D-Fructose 6-phosphate (R13199, EC 5.3.1.9). Catalysed by glucose-6-phosphate isomerase: Pgi.
* D-Glucose 1-phosphate <=> D-Glucose 6-phosphate (R08639, EC 5.4.2.2). Catalysed by phosphoglucomutase: Pgm2a, Pgm1.
* D-Glucose 6-phosphate <=> D-Glucose. ATP + D-Glucose <=> ADP + D-Glucose 6-phosphate (R00299, EC 2.7.1.1). Catalysed by hexokinase: Hex-A (118508206).
* D-Glucose <=> D-Glucono-1,5-lactone. D-Glucose + Quinone <=> D-Glucono-1,5-lactone + Hydroquinone (R00305, EC 1.1.5.9). Catalysed by glucose 1-dehydrogenase (FAD, quinone): 118502619, 118502621, Gld (118508258).
* D-Glucono-1,5-lactone <=> D-Gluconic acid. D-Glucono-1,5-lactone + H2O <=> D-Gluconic acid (R01519, EC 3.1.1.17). Catalysed by gluconolactonase: 118505230.
* D-Glucose 6-phosphate <=> D-Glucose. D-Glucose 6-phosphate + H2O <=> D-Glucose + Orthophosphate (R00303, EC 3.1.3.9). Catalysed by glucose-6-phosphatase: 118513876, 118517093.
* D-Glucose 6-phosphate <=> D-Fructose 6-phosphate (R00771, EC 5.3.1.9). Catalysed by glucose-6-phosphate isomerase: Pgi.
* D-Glucose 6-phosphate <=> 1D-myo-Inositol 3-phosphate (R07324, EC 5.5.1.4). Catalysed by myo-inositol-1-phosphate synthase: Inos (118507407).
* 1D-myo-Inositol 3-phosphate <=> myo-Inositol. 1D-myo-Inositol 3-phosphate + H2O <=> myo-Inositol + Orthophosphate (R01187, EC 3.1.3.25). Catalysed by myo-inositol-1(or 4)-monophosphatase: 118508089, 118514395.
* Starch <=> D-Glucose 1-phosphate. Starch + Orthophosphate <=> Amylose + D-Glucose 1-phosphate (R02111, EC 2.4.1.1). Catalysed by glycogen phosphorylase: 118514040; glycogen debranching enzyme: 118502507.
* Starch <=> Maltose + Dextrin. Starch <=> Dextrin + Maltose (R02112, EC 3.2.1.1). Catalysed by alpha-amylase: 118503106, 118508106, 118508108, 118508460, 118508462, 118509536.
* Maltodextrin <=> Maltose. Maltodextrin + H2O <=> Maltose (R11262, EC 3.2.1.1). Catalysed by alpha-amylase: 118503106, 118508106, 118508108, 118508460, 118508462, 118509536.
* alpha,alpha-Trehalose <=> D-Glucose. alpha,alpha-Trehalose + H2O <=> 2 D-Glucose (R00010, EC 3.2.1.28). Catalysed by alpha,alpha-trehalase: 118503929.
* Succinate <=> Succinyl-CoA. GTP + Succinate + CoA <=> GDP + Orthophosphate + Succinyl-CoA (R00432, EC 6.2.1.4). Catalysed by succinyl-CoA synthetase alpha subunit: Scsalpha1 (118507622); succinyl-CoA synthetase beta subunit: ScsbetaG (118507902), ScsbetaA (118512379).
* Succinate <=> Succinyl-CoA. ITP + Succinate + CoA <=> IDP + Orthophosphate + Succinyl-CoA (R00727, EC 6.2.1.4). Catalysed by succinyl-CoA synthetase alpha subunit: Scsalpha1; succinyl-CoA synthetase beta subunit: ScsbetaG, ScsbetaA.
* Succinate <=> Fumarate. Quinone + Succinate <=> Hydroquinone + Fumarate (R02164, EC 1.3.5.1). Catalysed by succinate dehydrogenase (ubiquinone) flavoprotein subunit: 118507364; succinate dehydrogenase (ubiquinone) iron-sulfur subunit: SdhB (118514492); succinate dehydrogenase (ubiquinone) cytochrome b560 subunit: 118503432; succinate dehydrogenase (ubiquinone) membrane anchor subunit: SdhD (118505786).
* L-Threonine <=> Glycine. L-Threonine <=> Glycine + Acetaldehyde (R00751, EC 4.1.2.48). Catalysed by threonine aldolase: 118507527.
* L-Threonine <=> 2-Oxobutanoate. L-Threonine <=> 2-Oxobutanoate + Ammonia (R00996, EC 4.3.1.19). Catalysed by threonine dehydratase: 118507153.
* Fe-coproporphyrin III <=> Coproporphyrin III. Fe-coproporphyrin III + 2 H+ <=> Coproporphyrin III + Fe2+ (R11329, EC 4.99.1.9). Catalysed by protoporphyrin/coproporphyrin ferrochelatase: FeCH.
* Aminofructose 6-phosphate <=> Iminoerythrose 4-phosphate. Aminofructose 6-phosphate + D-Ribose 5-phosphate <=> Iminoerythrose 4-phosphate + Sedoheptulose 7-phosphate (R06590, EC 2.2.1.1). Catalysed by transketolase: 118504234.
* AMP <=> ADP. ATP + AMP <=> 2 ADP (R00127, EC 2.7.4.3). Catalysed by adenylate kinase: Ak1 (118510861), 118512307, 118513613, 118517284; adenylate kinase: Ak6 (118511027).
* AMP <=> IMP. AMP + H2O <=> IMP + Ammonia (R00181, EC 3.5.4.6). Catalysed by AMP deaminase: 118505593.
* IMP <=> 1-(5'-Phosphoribosyl)-5-formamido-4-imidazolecarboxamide. IMP + H2O <=> 1-(5'-Phosphoribosyl)-5-formamido-4-imidazolecarboxamide (R01127, EC 3.5.4.10). Catalysed by phosphoribosylaminoimidazolecarboxamide formyltransferase / IMP cyclohydrolase: 118506449.
* IMP <=> Xanthosine 5'-phosphate. IMP + NAD+ + H2O <=> Xanthosine 5'-phosphate + NADH + H+ (R01130, EC 1.1.1.205). Catalysed by IMP dehydrogenase: ras (118507969).
* Xanthosine 5'-phosphate <=> Xanthosine. Xanthosine 5'-phosphate + H2O <=> Xanthosine + Orthophosphate (R02719, EC 3.1.3.5). Catalysed by 5'-nucleotidase: 118510148, Nt5b (118510709); 5'-nucleotidase: 118507050.
* Xanthosine <=> Xanthine. Xanthosine + Orthophosphate <=> Xanthine + alpha-D-Ribose 1-phosphate (R02297, EC 2.4.2.1). Catalysed by purine-nucleoside phosphorylase: 118513081, 118513083.
* AMP <=> ADP. Nucleoside triphosphate + AMP <=> NDP + ADP (R00333, EC 2.7.4.10). Catalysed by nucleoside-triphosphate--adenylate kinase: Ak3 (118511599).
* L-Asparagine <=> L-Aspartate. L-Asparagine + H2O <=> L-Aspartate + Ammonia (R00485, EC 3.5.1.1). Catalysed by L-asparaginase / beta-aspartyl-peptidase: 118505866.
* Sulfate <=> Adenylyl sulfate. ATP + Sulfate <=> Diphosphate + Adenylyl sulfate (R00529, EC 2.7.7.4). Catalysed by 3'-phosphoadenosine 5'-phosphosulfate synthase: Papss (118504742).
* L-Asparagine <=> L-Aspartate. ATP + L-Aspartate + L-Glutamine + H2O <=> AMP + Diphosphate + L-Asparagine + L-Glutamate (R00578, EC 6.3.5.4). Catalysed by asparagine synthase (glutamine-hydrolysing): AsnS (118504634).
* N-Acetylornithine <=> L-Ornithine. N-Acetylornithine + H2O <=> Acetate + L-Ornithine (R00669, EC 3.5.1.14). Catalysed by aminoacylase: 118507841.
* (S)-Lactate <=> Pyruvate. (S)-Lactate + NAD+ <=> Pyruvate + NADH + H+ (R00703, EC 1.1.1.27). Catalysed by L-lactate dehydrogenase: 118512268.
* Ethanol <=> Acetaldehyde. Ethanol + NADP+ <=> Acetaldehyde + NADPH + H+ (R00746, EC 1.1.1.2). Catalysed by alcohol dehydrogenase (NADP+): 118506788.
* Ethanol <=> Acetaldehyde. Ethanol + NAD+ <=> Acetaldehyde + NADH + H+ (R00754, EC 1.1.1.1). Catalysed by S-(hydroxymethyl)glutathione dehydrogenase / alcohol dehydrogenase: Fdh (118506014).
* 5-Phosphoribosylamine <=> 5-Phospho-alpha-D-ribose 1-diphosphate. 5-Phosphoribosylamine + Diphosphate + L-Glutamate <=> L-Glutamine + 5-Phospho-alpha-D-ribose 1-diphosphate + H2O (R01072, EC 2.4.2.14). Catalysed by amidophosphoribosyltransferase: 118511902.
* L-Leucine <=> 4-Methyl-2-oxopentanoate. L-Leucine + 2-Oxoglutarate <=> 4-Methyl-2-oxopentanoate + L-Glutamate (R01090, EC 2.6.1.42). Catalysed by branched-chain amino acid aminotransferase: Bcat.
* Butanoyl-CoA <=> Crotonoyl-CoA. Butanoyl-CoA + FAD <=> FADH2 + Crotonoyl-CoA (R01175, EC 1.3.3.6, 1.3.8.1, 1.3.8.7). Catalysed by acyl-CoA oxidase: 118503389, 118503390, 118508200, 118513835, Acox3; butyryl-CoA dehydrogenase: Arc42 (118506564), 118512481; acyl-CoA dehydrogenase: 118512759, 118516367; short-chain 2-methylacyl-CoA dehydrogenase: 118513443.
* alpha-D-Glucose <=> beta-D-Glucose (R01602, EC 5.1.3.3). Catalysed by aldose 1-epimerase: 118503119.
* beta-D-Glucose <=> beta-D-Glucose 6-phosphate. ATP + beta-D-Glucose <=> ADP + beta-D-Glucose 6-phosphate (R01600, EC 2.7.1.1). Catalysed by hexokinase: Hex-A.
* beta-D-Glucose <=> beta-D-Glucose 6-phosphate. beta-D-Glucose + ADP <=> beta-D-Glucose 6-phosphate + AMP (R09086, EC 2.7.1.147). Catalysed by ADP-dependent glucokinase: 118509552.
* alpha-D-Glucose <=> alpha-D-Glucose 6-phosphate. ATP + alpha-D-Glucose <=> ADP + alpha-D-Glucose 6-phosphate (R01786, EC 2.7.1.1). Catalysed by hexokinase: Hex-A.
* 2-Hexaprenyl-3-methyl-5-hydroxy-6-methoxy-1,4-benzoquinone <=> Ubiquinone-6. 2-Hexaprenyl-3-methyl-5-hydroxy-6-methoxy-1,4-benzoquinone + S-Adenosyl-L-methionine <=> Ubiquinone-6 + S-Adenosyl-L-homocysteine (R02175, EC 2.1.1.64). Catalysed by polyprenyldihydroxybenzoate methyltransferase / 3-demethylubiquinol 3-O-methyltransferase: 118506042, 118506043, 118516405, 118516409.
* Bilirubin <=> Bilirubin beta-diglucuronide. 2 UDP-glucuronate + Bilirubin <=> 2 UDP + Bilirubin beta-diglucuronide (R02389, EC 2.4.1.17). Catalysed by glucuronosyltransferase: 118504919, 118504920, 118506220, 118508475, 118509094, 118511553, 118512083, 118513159, 118513160, 118513162, 118513274, 118513862, 118514079, 118514082, 118514446, 118514655, 118516915, 118517662.
* Bilirubin beta-diglucuronide <=> D-Urobilinogen. Bilirubin beta-diglucuronide + 2 H2O + 3 Reduced acceptor <=> D-Urobilinogen + 2 D-Glucuronate + 3 Acceptor (R04979, EC 3.2.1.31). Catalysed by beta-glucuronidase: 118505272, 118517218.
* Bilirubin <=> Biliverdin. Bilirubin + NAD+ <=> Biliverdin + NADH + H+ (R02391, EC 1.3.1.24). Catalysed by biliverdin reductase / flavin reductase: 118507626.
* Bilirubin <=> Biliverdin. Bilirubin + NADP+ <=> Biliverdin + NADPH + H+ (R02393, EC 1.3.1.24). Catalysed by biliverdin reductase / flavin reductase: 118507626.
* Long-chain acyl-CoA <=> Long-chain alcohol. Long-chain acyl-CoA + 2 NADPH + 2 H+ <=> Long-chain alcohol + 2 NADP+ + CoA (R10104, EC 1.2.1.84). Catalysed by alcohol-forming fatty acyl-CoA reductase: 118503567, 118504084, 118505043, 118505963, 118506542, 118507078, 118507083, 118508125, 118508132, 118512343, 118512347, 118512908, 118513039, 118517455.
* (S)-3-Hydroxybutanoyl-CoA <=> Crotonoyl-CoA. (S)-3-Hydroxybutanoyl-CoA <=> Crotonoyl-CoA + H2O (R03026, EC 4.2.1.17). Catalysed by enoyl-CoA hydratase: Echs1 (118507410); enoyl-CoA hydratase / long-chain 3-hydroxyacyl-CoA dehydrogenase: Mtpalpha (118513924).
* (S)-2-Methylbutanoyl-CoA <=> 2-Methylbut-2-enoyl-CoA. (S)-2-Methylbutanoyl-CoA + Acceptor <=> 2-Methylbut-2-enoyl-CoA + Reduced acceptor (R03172, EC 1.3.8.1, 1.3.8.5, 1.3.8.7). Catalysed by butyryl-CoA dehydrogenase: Arc42, 118512481; acyl-CoA dehydrogenase: 118512759, 118516367; short-chain 2-methylacyl-CoA dehydrogenase: 118513443.
* Links (S)-2-Methylbutanoyl-CoA and CoA. (S)-2-Methylbutanoyl-CoA + Enzyme N6-(dihydrolipoyl)lysine <=> CoA + [Dihydrolipoyllysine-residue (2-methylpropanoyl)transferase] S-(2-methylbutanoyl)dihydrolipoyllysine (R03174, EC 2.3.1.168). Catalysed by 2-oxoisovalerate dehydrogenase E2 component (dihydrolipoyl transacylase): Dbct (118511117).
* (2E,6E)-Farnesol <=> 2-trans,6-trans-Farnesal. (2E,6E)-Farnesol + NADP+ <=> 2-trans,6-trans-Farnesal + NADPH + H+ (R03264, EC 1.1.1.216). Catalysed by NADP+-dependent farnesol dehydrogenase: 118512777, 118512778, 118512925, 118512926, 118512927, 118512928, 118516362, 118516363, 118517705.
* 5-Phosphoribosylamine <=> 5'-Phosphoribosylglycinamide. ATP + 5-Phosphoribosylamine + Glycine <=> ADP + Orthophosphate + 5'-Phosphoribosylglycinamide (R04144, EC 6.3.4.13). Catalysed by phosphoribosylamine--glycine ligase / phosphoribosylglycinamide formyltransferase / phosphoribosylformylglycinamidine cyclo-ligase: Gart (118513440).
* 5'-Phosphoribosylglycinamide <=> 5'-Phosphoribosyl-N-formylglycinamide. 10-Formyltetrahydrofolate + 5'-Phosphoribosylglycinamide <=> Tetrahydrofolate + 5'-Phosphoribosyl-N-formylglycinamide (R04325, EC 2.1.2.2). Catalysed by phosphoribosylamine--glycine ligase / phosphoribosylglycinamide formyltransferase / phosphoribosylformylglycinamidine cyclo-ligase: Gart.
* 5'-Phosphoribosyl-N-formylglycinamide <=> 2-(Formamido)-N1-(5'-phosphoribosyl)acetamidine. ATP + 5'-Phosphoribosyl-N-formylglycinamide + L-Glutamine + H2O <=> ADP + Orthophosphate + 2-(Formamido)-N1-(5'-phosphoribosyl)acetamidine + L-Glutamate (R04463, EC 6.3.5.3). Catalysed by phosphoribosylformylglycinamidine synthase: Pfas (118504329).
* 2-(Formamido)-N1-(5'-phosphoribosyl)acetamidine <=> Aminoimidazole ribotide. ATP + 2-(Formamido)-N1-(5'-phosphoribosyl)acetamidine <=> ADP + Orthophosphate + Aminoimidazole ribotide (R04208, EC 6.3.3.1). Catalysed by phosphoribosylamine--glycine ligase / phosphoribosylglycinamide formyltransferase / phosphoribosylformylglycinamidine cyclo-ligase: Gart.
* 1-(5-Phospho-D-ribosyl)-5-amino-4-imidazolecarboxylate <=> Aminoimidazole ribotide. 1-(5-Phospho-D-ribosyl)-5-amino-4-imidazolecarboxylate <=> Aminoimidazole ribotide + CO2 (R04209, EC 4.1.1.21). Catalysed by phosphoribosylaminoimidazole carboxylase / phosphoribosylaminoimidazole-succinocarboxamide synthase: Paics (118513258).
* 1-(5-Phospho-D-ribosyl)-5-amino-4-imidazolecarboxylate <=> 1-(5'-Phosphoribosyl)-5-amino-4-(N-succinocarboxamide)-imidazole. ATP + 1-(5-Phospho-D-ribosyl)-5-amino-4-imidazolecarboxylate + L-Aspartate <=> ADP + Orthophosphate + 1-(5'-Phosphoribosyl)-5-amino-4-(N-succinocarboxamide)-imidazole (R04591, EC 6.3.2.6). Catalysed by phosphoribosylaminoimidazole carboxylase / phosphoribosylaminoimidazole-succinocarboxamide synthase: Paics.
* 1-(5'-Phosphoribosyl)-5-amino-4-(N-succinocarboxamide)-imidazole <=> 1-(5'-Phosphoribosyl)-5-amino-4-imidazolecarboxamide. 1-(5'-Phosphoribosyl)-5-amino-4-(N-succinocarboxamide)-imidazole <=> Fumarate + 1-(5'-Phosphoribosyl)-5-amino-4-imidazolecarboxamide (R04559, EC 4.3.2.2). Catalysed by adenylosuccinate lyase: Adsl (118502863).
* 1-(5'-Phosphoribosyl)-5-amino-4-imidazolecarboxamide <=> 1-(5'-Phosphoribosyl)-5-formamido-4-imidazolecarboxamide. 10-Formyltetrahydrofolate + 1-(5'-Phosphoribosyl)-5-amino-4-imidazolecarboxamide <=> Tetrahydrofolate + 1-(5'-Phosphoribosyl)-5-formamido-4-imidazolecarboxamide (R04560, EC 2.1.2.3). Catalysed by phosphoribosylaminoimidazolecarboxamide formyltransferase / IMP cyclohydrolase: 118506449.
* (2S,3S)-3-Hydroxy-2-methylbutanoyl-CoA <=> 2-Methylacetoacetyl-CoA. (2S,3S)-3-Hydroxy-2-methylbutanoyl-CoA + NAD+ <=> 2-Methylacetoacetyl-CoA + NADH + H+ (R04203, EC 1.1.1.178, 1.1.1.35). Catalysed by 3-hydroxyacyl-CoA dehydrogenase / 3-hydroxy-2-methylbutyryl-CoA dehydrogenase: scu (118506790).
* (2S,3S)-3-Hydroxy-2-methylbutanoyl-CoA <=> 2-Methylbut-2-enoyl-CoA. (2S,3S)-3-Hydroxy-2-methylbutanoyl-CoA <=> 2-Methylbut-2-enoyl-CoA + H2O (R04204, EC 4.2.1.17). Catalysed by enoyl-CoA hydratase: Echs1; enoyl-CoA hydratase / long-chain 3-hydroxyacyl-CoA dehydrogenase: Mtpalpha.
* 1,7-Dimethylxanthine <=> 1,7-Dimethyluric acid. 1,7-Dimethylxanthine + Oxygen + H2O <=> 1,7-Dimethyluric acid + Hydrogen peroxide (R07977, EC 1.17.3.2). Catalysed by xanthine dehydrogenase/oxidase: 118511287, 118511288, 118511290, 118511291, 118511292, 118512788, 118512789, ry (118514074), 118514075.
* alpha-D-Glucose <=> alpha-D-Glucose 6-phosphate. alpha-D-Glucose + ADP <=> alpha-D-Glucose 6-phosphate + AMP (R09085, EC 2.7.1.147). Catalysed by ADP-dependent glucokinase: 118509552.
* Very-long-chain (3R)-3-hydroxyacyl-CoA <=> Very-long-chain 3-oxoacyl-CoA. Very-long-chain (3R)-3-hydroxyacyl-CoA + NADP+ <=> Very-long-chain 3-oxoacyl-CoA + NADPH + H+ (R10826, EC 1.1.1.330). Catalysed by 17beta-estradiol 17-dehydrogenase / very-long-chain 3-oxoacyl-CoA reductase: spidey (118506151).
* Very-long-chain (3R)-3-hydroxyacyl-CoA <=> Very-long-chain trans-2,3-dehydroacyl-CoA. Very-long-chain (3R)-3-hydroxyacyl-CoA <=> Very-long-chain trans-2,3-dehydroacyl-CoA + H2O (R10827, EC 4.2.1.134). Catalysed by very-long-chain (3R)-3-hydroxyacyl-CoA dehydratase: 118502603, Hacd1 (118502604).
* Very-long-chain trans-2,3-dehydroacyl-CoA <=> Very-long-chain acyl-CoA. Very-long-chain acyl-CoA + NADP+ <=> Very-long-chain trans-2,3-dehydroacyl-CoA + NADPH + H+ (R10828, EC 1.3.1.93). Catalysed by very-long-chain enoyl-CoA reductase: Sc2 (118505333).
* UDP-glucose <=> D-Glucose 1-phosphate. UTP + D-Glucose 1-phosphate <=> Diphosphate + UDP-glucose (R00289, EC 2.7.7.9). Catalysed by UTP--glucose-1-phosphate uridylyltransferase: UGP (118504743).
* UDP-glucose <=> Amylose. UDP-glucose + Amylose <=> UDP + Amylose (R00292, EC 2.4.1.11). Catalysed by glycogen synthase: GlyS (118503215).
* D-Fructose <=> D-Fructose 6-phosphate. ATP + D-Fructose <=> ADP + D-Fructose 6-phosphate (R00760, EC 2.7.1.1). Catalysed by hexokinase: Hex-A.
* Sucrose <=> D-Fructose. Sucrose + H2O <=> D-Fructose + D-Glucose (R00801, EC 3.2.1.20). Catalysed by alpha-glucosidase: 118503243, 118503346, 118503349, 118504346, 118504845, 118509001, 118509002, 118509003, 118509004, 118509005, 118513008; lysosomal alpha-glucosidase: 118505663.
* UDP-glucose <=> alpha,alpha'-Trehalose 6-phosphate. UDP-glucose + alpha-D-Glucose 6-phosphate <=> UDP + alpha,alpha'-Trehalose 6-phosphate (R02737, EC 2.4.1.15). Catalysed by trehalose 6-phosphate synthase/phosphatase: Tps1 (118513621).
* alpha,alpha'-Trehalose 6-phosphate <=> alpha,alpha-Trehalose. alpha,alpha'-Trehalose 6-phosphate + H2O <=> alpha,alpha-Trehalose + Orthophosphate (R02778, EC 3.1.3.12). Catalysed by trehalose 6-phosphate phosphatase: 118513622; trehalose 6-phosphate synthase/phosphatase: Tps1.
* (S)-3-Methyl-2-oxopentanoic acid + Enzyme N6-(lipoyl)lysine <=> [Dihydrolipoyllysine-residue (2-methylpropanoyl)transferase] S-(2-methylbutanoyl)dihydrolipoyllysine + CO2 (R04225, EC 1.2.4.4). Catalysed by 2-oxoisovalerate dehydrogenase E1 component subunit alpha: BckdhA (118508517); 2-oxoisovalerate dehydrogenase E1 component subunit beta: BckdhB (118512164).
* Enzyme N6-(dihydrolipoyl)lysine + NAD+ <=> Enzyme N6-(lipoyl)lysine + NADH + H+ (R07618, EC 1.8.1.4). Catalysed by dihydrolipoyl dehydrogenase: 118504752.

[Other genes on the map]
* 118506482: putative inositol monophosphatase 3 [K15759; EC 3.1.3.7]

[Modules complete in this genome]
* C10-C20 isoprenoid biosynthesis, non-plant eukaryotes (M00367)
* C5 isoprenoid biosynthesis, mevalonate pathway (M00095)
* Heme biosynthesis, animals and fungi, glycine => heme (M00868)
